A KEGG organism pathway
Organism: Halomonas profundus (Prokaryotes > Bacteria > other Gammaproteobacteria > Halomonas) (part 3 of 3)
Genes are placed on KEGG's reference pathway by orthology. The organism may not use every step.

[Further reactions]
O-Succinyl-L-homoserine + Hydrogen sulfide <=> L-Homocysteine + Succinate (R01288, EC 2.5.1.48). Catalysed by cystathionine gamma-synthase: LMS44_14220.
Anthranilate <=> Anthraniloyl-CoA. ATP + Anthranilate + CoA <=> AMP + Diphosphate + Anthraniloyl-CoA (R00982, EC 6.2.1.32). Catalysed by 2-aminobenzoate-CoA ligase: LMS44_07325.
Anthraniloyl-CoA <=> 2-Amino-5-oxocyclohex-1-enecarbonyl-CoA. Anthraniloyl-CoA + Oxygen + 2 NADH + 2 H+ <=> 2-Amino-5-oxocyclohex-1-enecarbonyl-CoA + H2O + 2 NAD+ (R03998, EC 1.14.13.40). Catalysed by anthraniloyl-CoA monooxygenase: LMS44_07350.
Anthraniloyl-CoA <=> 2-Amino-5-oxocyclohex-1-enecarbonyl-CoA. Anthraniloyl-CoA + Oxygen + 2 NADPH + 2 H+ <=> 2-Amino-5-oxocyclohex-1-enecarbonyl-CoA + H2O + 2 NADP+ (R03999, EC 1.14.13.40). Catalysed by anthraniloyl-CoA monooxygenase: LMS44_07350.
Thiosulfate <=> Sulfite. Thiosulfate + Cyanide ion <=> Sulfite + Thiocyanate (R01931, EC 2.8.1.1). Catalysed by thiosulfate/3-mercaptopyruvate sulfurtransferase: LMS44_08350, LMS44_12775.
D-Glucose 1-phosphate <=> UDP-glucose. UTP + D-Glucose 1-phosphate <=> Diphosphate + UDP-glucose (R00289, EC 2.7.7.9). Catalysed by UTP--glucose-1-phosphate uridylyltransferase: galU (LMS44_11295).
UDP-glucose <=> UDP-glucuronate. UDP-glucose + H2O + 2 NAD+ <=> UDP-glucuronate + 2 NADH + 2 H+ (R00286, EC 1.1.1.22). Catalysed by UDPglucose 6-dehydrogenase: LMS44_07675, LMS44_09955, LMS44_11300, LMS44_18935.
O-Phospho-L-serine <=> L-Serine. O-Phospho-L-serine + H2O <=> L-Serine + Orthophosphate (R00582, EC 3.1.3.3). Catalysed by phosphoserine phosphatase: serB (LMS44_08245).
(R)-Lactate <=> Pyruvate. (R)-Lactate + NAD+ <=> Pyruvate + NADH + H+ (R00704, EC 1.1.1.28). Catalysed by D-lactate dehydrogenase (quinone): dld (LMS44_03005).
Ethanol <=> Acetaldehyde. Ethanol + NADP+ <=> Acetaldehyde + NADPH + H+ (R00746, EC 1.1.1.2). Catalysed by alcohol dehydrogenase (NADP+): LMS44_15775.
Ethanol <=> Acetaldehyde. Ethanol + NAD+ <=> Acetaldehyde + NADH + H+ (R00754, EC 1.1.1.1). Catalysed by S-(hydroxymethyl)glutathione dehydrogenase / alcohol dehydrogenase: LMS44_16615; alcohol dehydrogenase, propanol-preferring: adhP (LMS44_17120), LMS44_23615.
D-Fructose 1-phosphate <=> Glycerone phosphate. D-Fructose 1-phosphate <=> Glycerone phosphate + D-Glyceraldehyde (R02568, EC 4.1.2.13). Catalysed by fructose-bisphosphate aldolase, class II: fba; fructose-bisphosphate aldolase, class I: LMS44_19860.
alpha-D-Glucose <=> beta-D-Glucose (R01602, EC 5.1.3.3). Catalysed by aldose 1-epimerase: LMS44_19125.
D-Glucono-1,5-lactone <=> D-Gluconic acid. D-Glucono-1,5-lactone + H2O <=> D-Gluconic acid (R01519, EC 3.1.1.17). Catalysed by gluconolactonase: LMS44_15155, LMS44_21360, LMS44_21655.
beta-D-Glucose <=> beta-D-Glucose 6-phosphate. ATP + beta-D-Glucose <=> ADP + beta-D-Glucose 6-phosphate (R01600, EC 2.7.1.2). Catalysed by glucokinase: glk (LMS44_13590).
alpha-D-Glucose <=> alpha-D-Glucose 6-phosphate. ATP + alpha-D-Glucose <=> ADP + alpha-D-Glucose 6-phosphate (R01786, EC 2.7.1.2). Catalysed by glucokinase: glk.
D-Glucose 1-phosphate <=> alpha-D-Glucose 6-phosphate (R00959, EC 5.4.2.2). Catalysed by phosphoglucomutase: pgm (LMS44_07670); phosphomannomutase / phosphoglucomutase: LMS44_02275.
Butanoyl-CoA <=> Crotonoyl-CoA. Butanoyl-CoA + NAD+ <=> Crotonoyl-CoA + NADH + H+ (R01171, EC 1.3.1.44). Catalysed by enoyl-[acyl-carrier protein] reductase / trans-2-enoyl-CoA reductase (NAD+): LMS44_16100.
myo-Inositol <=> 2,4,6/3,5-Pentahydroxycyclohexanone. myo-Inositol + NAD+ <=> 2,4,6/3,5-Pentahydroxycyclohexanone + NADH + H+ (R01183, EC 1.1.1.18). Catalysed by myo-inositol 2-dehydrogenase / D-chiro-inositol 1-dehydrogenase: iolG (LMS44_20530).
2,4,6/3,5-Pentahydroxycyclohexanone <=> 3D-3,5/4-Trihydroxycyclohexane-1,2-dione. 2,4,6/3,5-Pentahydroxycyclohexanone <=> 3D-3,5/4-Trihydroxycyclohexane-1,2-dione + H2O (R02782, EC 4.2.1.44). Catalysed by inosose dehydratase: iolE (LMS44_20490).
3D-3,5/4-Trihydroxycyclohexane-1,2-dione <=> 5-Deoxy-D-glucuronate. 3D-3,5/4-Trihydroxycyclohexane-1,2-dione + H2O <=> 5-Deoxy-D-glucuronate (R08603, EC 3.7.1.22). Catalysed by 3D-(3,5/4)-trihydroxycyclohexane-1,2-dione acylhydrolase (decyclizing): iolD (LMS44_20495).
5-Deoxy-D-glucuronate <=> 2-Deoxy-5-keto-D-gluconic acid (R08503, EC 5.3.1.30). Catalysed by 5-deoxy-glucuronate isomerase: iolB (LMS44_20535).
2-Deoxy-5-keto-D-gluconic acid <=> 2-Deoxy-5-keto-D-gluconic acid 6-phosphate. 2-Deoxy-5-keto-D-gluconic acid + ATP <=> 2-Deoxy-5-keto-D-gluconic acid 6-phosphate + ADP (R05661, EC 2.7.1.92). Catalysed by 5-dehydro-2-deoxygluconokinase: iolC (LMS44_20500).
Benzoyl phosphate <=> Benzoate. Benzoyl phosphate + H2O <=> Benzoate + Orthophosphate (R01421, EC 3.6.1.7). Catalysed by acylphosphatase: LMS44_11205.
D-Glucuronate <=> D-Fructuronate (R01482, EC 5.3.1.12). Catalysed by glucuronate isomerase: uxaC.
Pyridoxamine <=> Pyridoxal. Pyridoxamine + H2O + Oxygen <=> Pyridoxal + Ammonia + Hydrogen peroxide (R01710, EC 1.4.3.5). Catalysed by pyridoxamine 5'-phosphate oxidase: pdxH (LMS44_11475).
Pyridoxine <=> Pyridoxal. Pyridoxine + Oxygen <=> Pyridoxal + Hydrogen peroxide (R01711, EC 1.4.3.5). Catalysed by pyridoxamine 5'-phosphate oxidase: pdxH.
L-Homoserine <=> O-Phospho-L-homoserine. ATP + L-Homoserine <=> ADP + O-Phospho-L-homoserine (R01771, EC 2.7.1.39). Catalysed by homoserine kinase type II: LMS44_18095.
O-Phospho-L-homoserine <=> L-Threonine. O-Phospho-L-homoserine + H2O <=> L-Threonine + Orthophosphate (R01466, EC 4.2.3.1). Catalysed by threonine synthase: thrC (LMS44_02170).
L-Threonine <=> Glycine. L-Threonine <=> Glycine + Acetaldehyde (R00751, EC 4.1.2.48). Catalysed by threonine aldolase: ltaE (LMS44_04920), LMS44_15075.
L-Homoserine <=> L-Aspartate 4-semialdehyde. L-Homoserine + NAD+ <=> L-Aspartate 4-semialdehyde + NADH + H+ (R01773, EC 1.1.1.3). Catalysed by homoserine dehydrogenase: LMS44_02165.
L-Homoserine <=> L-Aspartate 4-semialdehyde. L-Homoserine + NADP+ <=> L-Aspartate 4-semialdehyde + NADPH + H+ (R01775, EC 1.1.1.3). Catalysed by homoserine dehydrogenase: LMS44_02165.
L-Homoserine <=> O-Succinyl-L-homoserine. Succinyl-CoA + L-Homoserine <=> CoA + O-Succinyl-L-homoserine (R01777, EC 2.3.1.46). Catalysed by homoserine O-acetyltransferase/O-succinyltransferase: LMS44_01935, LMS44_03330.
2,4-Diketo-3-deoxy-L-fuconate <=> (S)-Lactate. 2,4-Diketo-3-deoxy-L-fuconate + H2O <=> (S)-Lactate + Pyruvate (R10691, EC 3.7.1.26). Catalysed by 2,4-didehydro-3-deoxy-L-rhamnonate hydrolase: LMS44_08115.
D-Mannonate <=> D-Fructuronate. D-Mannonate + NAD+ <=> D-Fructuronate + NADH + H+ (R02454, EC 1.1.1.57). Catalysed by fructuronate reductase: LMS44_08010.
epsilon-Caprolactone <=> 6-Hydroxyhexanoic acid. epsilon-Caprolactone + H2O <=> 6-Hydroxyhexanoic acid (R03751, EC 3.1.1.17). Catalysed by gluconolactonase: LMS44_15155, LMS44_21360, LMS44_21655.
N-Succinyl-LL-2,6-diaminoheptanedioate <=> LL-2,6-Diaminoheptanedioate. N-Succinyl-LL-2,6-diaminoheptanedioate + H2O <=> Succinate + LL-2,6-Diaminoheptanedioate (R02734, EC 3.5.1.18). Catalysed by succinyl-diaminopimelate desuccinylase: dapE (LMS44_02340).
LL-2,6-Diaminoheptanedioate <=> meso-2,6-Diaminoheptanedioate (R02735, EC 5.1.1.7). Catalysed by diaminopimelate epimerase: dapF (LMS44_22780).
meso-2,6-Diaminoheptanedioate <=> L-Lysine. meso-2,6-Diaminoheptanedioate <=> L-Lysine + CO2 (R00451, EC 4.1.1.20). Catalysed by diaminopimelate decarboxylase: lysA (LMS44_22785).
Vanillate <=> 3,4-Dihydroxybenzoate. Vanillate + Oxygen + NADH + H+ <=> 3,4-Dihydroxybenzoate + NAD+ + H2O + Formaldehyde (R05274, EC 1.14.13.82). Catalysed by vanillate monooxygenase: LMS44_23210.
D-Fructose <=> D-Fructose 1-phosphate. Protein N(pi)-phospho-L-histidine + D-Fructose <=> Protein histidine + D-Fructose 1-phosphate (R03232, EC 2.7.1.202). Catalysed by fructose PTS system EIIBC or EIIC component: LMS44_13780.
2-Carboxy-2,5-dihydro-5-oxofuran-2-acetate <=> 3-Carboxy-cis,cis-muconate (R03307, EC 5.5.1.2). Catalysed by 3-carboxy-cis,cis-muconate cycloisomerase: LMS44_23315.
2-Carboxy-2,5-dihydro-5-oxofuran-2-acetate <=> 2-Oxo-2,3-dihydrofuran-5-acetate. 2-Carboxy-2,5-dihydro-5-oxofuran-2-acetate <=> 2-Oxo-2,3-dihydrofuran-5-acetate + CO2 (R03470, EC 4.1.1.44). Catalysed by 4-carboxymuconolactone decarboxylase: LMS44_03705; 3-oxoadipate enol-lactonase / 4-carboxymuconolactone decarboxylase: LMS44_23295.
D-Allose 6-phosphate <=> D-Allulose 6-phosphate (R09030, EC 5.3.1.6). Catalysed by ribose 5-phosphate isomerase B: LMS44_16225.
3-Hydroxy-3-(4-methylpent-3-en-1-yl)glutaryl-CoA <=> 7-Methyl-3-oxo-6-octenoyl-CoA. 3-Hydroxy-3-(4-methylpent-3-en-1-yl)glutaryl-CoA <=> 7-Methyl-3-oxo-6-octenoyl-CoA + Acetate (R08090, EC 4.1.3.4). Catalysed by hydroxymethylglutaryl-CoA lyase: LMS44_09315, LMS44_19320.
7-Methyl-3-oxo-6-octenoyl-CoA <=> 5-Methylhex-4-enoyl-CoA + Acetyl-CoA. 7-Methyl-3-oxo-6-octenoyl-CoA + CoA <=> 5-Methylhex-4-enoyl-CoA + Acetyl-CoA (R08091, EC 2.3.1.16). Catalysed by acetyl-CoA acyltransferase: fadA.
(2E)-5-Methylhexa-2,4-dienoyl-CoA <=> 3-Hydroxy-5-methylhex-4-enoyl-CoA. (2E)-5-Methylhexa-2,4-dienoyl-CoA + H2O <=> 3-Hydroxy-5-methylhex-4-enoyl-CoA (R08093, EC 4.2.1.17). Catalysed by 3-hydroxyacyl-CoA dehydrogenase / enoyl-CoA hydratase / 3-hydroxybutyryl-CoA epimerase / enoyl-CoA isomerase: fadB.
3-Hydroxy-5-methylhex-4-enoyl-CoA <=> 5-Methyl-3-oxo-4-hexenoyl-CoA. 3-Hydroxy-5-methylhex-4-enoyl-CoA + NAD+ <=> 5-Methyl-3-oxo-4-hexenoyl-CoA + NADH + H+ (R08094, EC 1.1.1.35). Catalysed by 3-hydroxyacyl-CoA dehydrogenase / enoyl-CoA hydratase / 3-hydroxybutyryl-CoA epimerase / enoyl-CoA isomerase: fadB.
5-Methyl-3-oxo-4-hexenoyl-CoA <=> 3-Methylcrotonyl-CoA. 5-Methyl-3-oxo-4-hexenoyl-CoA + CoA <=> 3-Methylcrotonyl-CoA + Acetyl-CoA (R08095, EC 2.3.1.16). Catalysed by acetyl-CoA acyltransferase: fadA.
(S)-4-Hydroxymandelate <=> 4-Hydroxyphenylglyoxylate. (S)-4-Hydroxymandelate + Acceptor <=> 4-Hydroxyphenylglyoxylate + Reduced acceptor (R04160, EC 1.1.99.31). Catalysed by (S)-mandelate dehydrogenase: LMS44_22910.
4-Hydroxyphenylglyoxylate <=> 4-Hydroxybenzaldehyde. 4-Hydroxyphenylglyoxylate <=> 4-Hydroxybenzaldehyde + CO2 (R02672, EC 4.1.1.7). Catalysed by benzoylformate decarboxylase: mdlC (LMS44_22915).
2-Aminoethylphosphonate <=> Phosphonoacetaldehyde. 2-Aminoethylphosphonate + Pyruvate <=> Phosphonoacetaldehyde + L-Alanine (R04152, EC 2.6.1.37). Catalysed by 2-aminoethylphosphonate-pyruvate transaminase: LMS44_20575.
O-Phospho-L-serine <=> 3-Phosphonooxypyruvate. O-Phospho-L-serine + 2-Oxoglutarate <=> 3-Phosphonooxypyruvate + L-Glutamate (R04173, EC 2.6.1.52). Catalysed by phosphoserine aminotransferase: serC (LMS44_10265).
2,3,4,5-Tetrahydrodipicolinate <=> (2S,4S)-4-Hydroxy-2,3,4,5-tetrahydrodipicolinate. 2,3,4,5-Tetrahydrodipicolinate + NAD+ + H2O <=> (2S,4S)-4-Hydroxy-2,3,4,5-tetrahydrodipicolinate + NADH + H+ (R04198, EC 1.17.1.8). Catalysed by 4-hydroxy-tetrahydrodipicolinate reductase: dapB (LMS44_01730).
2,3,4,5-Tetrahydrodipicolinate <=> (2S,4S)-4-Hydroxy-2,3,4,5-tetrahydrodipicolinate. 2,3,4,5-Tetrahydrodipicolinate + NADP+ + H2O <=> (2S,4S)-4-Hydroxy-2,3,4,5-tetrahydrodipicolinate + NADPH + H+ (R04199, EC 1.17.1.8). Catalysed by 4-hydroxy-tetrahydrodipicolinate reductase: dapB.
3-Chloro-cis,cis-muconate <=> Protoanemonin. 3-Chloro-cis,cis-muconate <=> Protoanemonin + Hydrochloric acid + CO2 (R05390, EC 5.5.1.1). Catalysed by muconate cycloisomerase: LMS44_22960.
2,3,4,5-Tetrahydrodipicolinate <=> N-Succinyl-2-L-amino-6-oxoheptanedioate. Succinyl-CoA + 2,3,4,5-Tetrahydrodipicolinate + H2O <=> CoA + N-Succinyl-2-L-amino-6-oxoheptanedioate (R04365, EC 2.3.1.117). Catalysed by 2,3,4,5-tetrahydropyridine-2,6-dicarboxylate N-succinyltransferase: dapD (LMS44_02345).
N-Succinyl-LL-2,6-diaminoheptanedioate <=> N-Succinyl-2-L-amino-6-oxoheptanedioate. N-Succinyl-LL-2,6-diaminoheptanedioate + 2-Oxoglutarate <=> N-Succinyl-2-L-amino-6-oxoheptanedioate + L-Glutamate (R04475, EC 2.6.1.17). Catalysed by acetylornithine/N-succinyldiaminopimelate aminotransferase: LMS44_16080; N-succinyldiaminopimelate aminotransferase: dapC (LMS44_02355).
Ethanol <=> Acetaldehyde. Ethanol + 2 Ferricytochrome c <=> 2 Ferrocytochrome c + Acetaldehyde + 2 H+ (R05198, EC 1.1.2.8). Catalysed by alcohol dehydrogenase (cytochrome c): LMS44_20805.
2-Chloroethanol <=> Chloroacetaldehyde. 2-Chloroethanol + 2 Ferricytochrome c <=> Chloroacetaldehyde + 2 Ferrocytochrome c + 2 H+ (R05285, EC 1.1.2.8). Catalysed by alcohol dehydrogenase (cytochrome c): LMS44_20805.
Chloroacetaldehyde <=> Chloroacetic acid. Chloroacetaldehyde + NAD+ + H2O <=> Chloroacetic acid + NADH + H+ (R05286, EC 1.2.1.3). Catalysed by aldehyde dehydrogenase (NAD+): LMS44_20275, LMS44_23515.
Chloroacetic acid <=> Glycolate. Chloroacetic acid + H2O <=> Glycolate + Hydrochloric acid (R05287, EC 3.8.1.2, 3.8.1.3). Catalysed by 2-haloacid dehalogenase: LMS44_15365, LMS44_16930; haloacetate dehalogenase: LMS44_17020.
4-Methylmuconolactone <=> 3-Methyl-cis,cis-hexadienedioate (R05300, EC 5.5.1.1). Catalysed by muconate cycloisomerase: LMS44_22960.
trans-3-Chloro-2-propene-1-ol <=> trans-3-Chloroallyl aldehyde. trans-3-Chloro-2-propene-1-ol + NAD+ <=> trans-3-Chloroallyl aldehyde + NADH + H+ (R05233, EC 1.1.1.1). Catalysed by S-(hydroxymethyl)glutathione dehydrogenase / alcohol dehydrogenase: LMS44_16615; alcohol dehydrogenase, propanol-preferring: adhP, LMS44_23615.
trans-3-Chloroallyl aldehyde <=> trans-3-Chloroacrylic acid. trans-3-Chloroallyl aldehyde + H2O <=> trans-3-Chloroacrylic acid + 2 H+ (R05237, EC 1.2.1.3). Catalysed by aldehyde dehydrogenase (NAD+): LMS44_20275, LMS44_23515.
cis-3-Chloro-2-propene-1-ol <=> cis-3-Chloroallyl aldehyde. cis-3-Chloro-2-propene-1-ol + NAD+ <=> cis-3-Chloroallyl aldehyde + NADH + H+ (R05234, EC 1.1.1.1). Catalysed by S-(hydroxymethyl)glutathione dehydrogenase / alcohol dehydrogenase: LMS44_16615; alcohol dehydrogenase, propanol-preferring: adhP, LMS44_23615.
cis-3-Chloroallyl aldehyde <=> cis-3-Chloroacrylic acid. cis-3-Chloroallyl aldehyde + H2O <=> cis-3-Chloroacrylic acid + 2 H+ (R05238, EC 1.2.1.3). Catalysed by aldehyde dehydrogenase (NAD+): LMS44_20275, LMS44_23515.
Benzoylacetyl-CoA <=> Benzoyl-CoA. Benzoylacetyl-CoA + CoA <=> Benzoyl-CoA + Acetyl-CoA (R05506, EC 2.3.1.16). Catalysed by acetyl-CoA acyltransferase: fadA.
3-(3-Hydroxyphenyl)propanoic acid <=> 3-(2,3-Dihydroxyphenyl)propanoate. 3-(3-Hydroxyphenyl)propanoic acid + Oxygen + NADH + H+ <=> 3-(2,3-Dihydroxyphenyl)propanoate + H2O + NAD+ (R06786, EC 1.14.13.127). Catalysed by 3-(3-hydroxy-phenyl)propionate hydroxylase: LMS44_21245.
4-Chlorocatechol <=> 3-Chloro-cis,cis-muconate. 4-Chlorocatechol + Oxygen <=> 3-Chloro-cis,cis-muconate (R04258, EC 1.13.11.1). Catalysed by catechol 1,2-dioxygenase: catA.
D-Mannonate <=> 2-Dehydro-3-deoxy-D-gluconate. D-Mannonate <=> 2-Dehydro-3-deoxy-D-gluconate + H2O (R05606, EC 4.2.1.8). Catalysed by mannonate dehydratase: uxuA (LMS44_04910); mannonate dehydratase: LMS44_07985.
Ferulate <=> Feruloyl-CoA. Ferulate + CoA + ATP <=> Feruloyl-CoA + Products of ATP breakdown (R05744, EC 6.2.1.34). Catalysed by trans-feruloyl-CoA synthase: LMS44_23190.
1-Hydroxy-2-naphthoate <=> Naphthalene-1,2-diol. 1-Hydroxy-2-naphthoate + NADH + H+ + Oxygen <=> Naphthalene-1,2-diol + CO2 + NAD+ + H2O (R05632, EC 1.14.13.1). Catalysed by salicylate hydroxylase: salA.
4-Hydroxyphenacyl alcohol <=> 4-Hydroxybenzoate. 4-Hydroxyphenacyl alcohol + Oxygen <=> 4-Hydroxybenzoate + Formate (R01305, EC 1.13.11.41). Catalysed by 2,4'-dihydroxyacetophenone dioxygenase: LMS44_14650, LMS44_21400.
3-Methylsalicylate <=> 2,3-Dihydroxytoluene. 3-Methylsalicylate + Oxygen + NADH + H+ <=> 2,3-Dihydroxytoluene + NAD+ + CO2 + H2O (R06915, EC 1.14.13.1). Catalysed by salicylate hydroxylase: salA.
1-Hydroxymethylnaphthalene <=> 1-Naphthaldehyde. 1-Hydroxymethylnaphthalene + NAD+ <=> 1-Naphthaldehyde + NADH + H+ (R06917, EC 1.1.1.1). Catalysed by S-(hydroxymethyl)glutathione dehydrogenase / alcohol dehydrogenase: LMS44_16615; alcohol dehydrogenase, propanol-preferring: adhP, LMS44_23615.
(2-Naphthyl)methanol <=> 2-Naphthaldehyde. (2-Naphthyl)methanol + NAD+ <=> 2-Naphthaldehyde + NADH + H+ (R06927, EC 1.1.1.1). Catalysed by S-(hydroxymethyl)glutathione dehydrogenase / alcohol dehydrogenase: LMS44_16615; alcohol dehydrogenase, propanol-preferring: adhP, LMS44_23615.
4-Hydroxymethylsalicylate <=> 4-Hydroxymethylcatechol. 4-Hydroxymethylsalicylate + Oxygen + NADH + H+ <=> 4-Hydroxymethylcatechol + NAD+ + H2O + CO2 (R06936, EC 1.14.13.1). Catalysed by salicylate hydroxylase: salA.
4-Methylsalicylate <=> 4-Methylcatechol. 4-Methylsalicylate + Oxygen + NADH + H+ <=> 4-Methylcatechol + NAD+ + H2O + CO2 (R06939, EC 1.14.13.1). Catalysed by salicylate hydroxylase: salA.
2-Phenylacetamide <=> Phenylacetic acid. 2-Phenylacetamide + H2O <=> Phenylacetic acid + Ammonia (R02540, EC 3.5.1.4). Catalysed by amidase: LMS44_23095.
Phenylacetonitrile <=> Phenylacetic acid. Phenylacetonitrile + 2 H2O <=> Phenylacetic acid + Ammonia (R07855, EC 3.5.5.1). Catalysed by nitrilase: LMS44_20930.
(S)-Mandelate <=> alpha-Oxo-benzeneacetic acid. (S)-Mandelate + FMN <=> alpha-Oxo-benzeneacetic acid + Reduced FMN (R07664, EC 1.1.99.31). Catalysed by (S)-mandelate dehydrogenase: LMS44_22910.
alpha-Oxo-benzeneacetic acid <=> Benzaldehyde. alpha-Oxo-benzeneacetic acid <=> Benzaldehyde + CO2 (R01764, EC 4.1.1.7). Catalysed by benzoylformate decarboxylase: mdlC.
Benzonitrile <=> Benzoate. Benzonitrile + 2 H2O <=> Benzoate + Ammonia (R05591, EC 3.5.5.1). Catalysed by nitrilase: LMS44_20930.
Benzamide <=> Benzoate. Benzamide + H2O <=> Benzoate + Ammonia (R05590, EC 3.5.1.4). Catalysed by amidase: LMS44_23095.
Trinitrotoluene <=> 4-Hydroxylamino-2,6-dinitrotoluene. Trinitrotoluene + 2 NADPH + 2 H+ <=> 4-Hydroxylamino-2,6-dinitrotoluene + 2 NADP+ + H2O (R08014, EC 1.-.-.-). Catalysed by N-ethylmaleimide reductase: LMS44_04290.
Trinitrotoluene <=> 4-Hydroxylamino-2,6-dinitrotoluene. Trinitrotoluene + 2 NADH + 2 H+ <=> 4-Hydroxylamino-2,6-dinitrotoluene + 2 NAD+ + H2O (R08017, EC 1.-.-.-). Catalysed by N-ethylmaleimide reductase: LMS44_04290.
Trinitrotoluene <=> 2-Hydroxylamino-4,6-dinitrotoluene. Trinitrotoluene + 2 NADH + 2 H+ <=> 2-Hydroxylamino-4,6-dinitrotoluene + 2 NAD+ + H2O (R08042, EC 1.-.-.-). Catalysed by N-ethylmaleimide reductase: LMS44_04290.
2-Fluorobenzoate <=> 2-Fluorocyclohexadiene-cis,cis-1,2-diol-1-carboxylate. 2-Fluorobenzoate + NADH + H+ + Oxygen <=> 2-Fluorocyclohexadiene-cis,cis-1,2-diol-1-carboxylate + NAD+ (R08100, EC 1.14.12.10). Catalysed by benzoate/toluate 1,2-dioxygenase subunit alpha: LMS44_22945; benzoate/toluate 1,2-dioxygenase subunit beta: benB; benzoate/toluate 1,2-dioxygenase reductase component: LMS44_22935.
2-Fluorobenzoate <=> 6-Fluorocyclohexadiene-cis,cis-1,2-diol-1-carboxylate. 2-Fluorobenzoate + NADH + H+ + Oxygen <=> 6-Fluorocyclohexadiene-cis,cis-1,2-diol-1-carboxylate + NAD+ (R08101, EC 1.14.12.10). Catalysed by benzoate/toluate 1,2-dioxygenase subunit alpha: LMS44_22945; benzoate/toluate 1,2-dioxygenase subunit beta: benB; benzoate/toluate 1,2-dioxygenase reductase component: LMS44_22935.
3-Fluorocatechol <=> 2-Fluoro-cis,cis-muconate. 3-Fluorocatechol + Oxygen <=> 2-Fluoro-cis,cis-muconate (R08114, EC 1.13.11.1). Catalysed by catechol 1,2-dioxygenase: catA.
4-Fluorocatechol <=> 3-Fluoro-cis,cis-muconate. 4-Fluorocatechol + Oxygen <=> 3-Fluoro-cis,cis-muconate (R08115, EC 1.13.11.1). Catalysed by catechol 1,2-dioxygenase: catA.
3-Fluoro-cis,cis-muconate <=> 4-Fluoromuconolactone (R08116, EC 5.5.1.1). Catalysed by muconate cycloisomerase: LMS44_22960.
3-Fluorobenzoate <=> 3-Fluorocyclohexadiene-cis,cis-1,2-diol-1-carboxylate. 3-Fluorobenzoate + NADH + Oxygen + H+ <=> 3-Fluorocyclohexadiene-cis,cis-1,2-diol-1-carboxylate + NAD+ (R08108, EC 1.14.12.10). Catalysed by benzoate/toluate 1,2-dioxygenase subunit alpha: LMS44_22945; benzoate/toluate 1,2-dioxygenase subunit beta: benB; benzoate/toluate 1,2-dioxygenase reductase component: LMS44_22935.
3-Fluorocyclohexadiene-cis,cis-1,2-diol-1-carboxylate <=> 3-Fluorocatechol. 3-Fluorocyclohexadiene-cis,cis-1,2-diol-1-carboxylate + NAD+ <=> 3-Fluorocatechol + NADH + CO2 + H+ (R08111, EC 1.3.1.25). Catalysed by dihydroxycyclohexadiene carboxylate dehydrogenase: LMS44_22930.
3-Fluorobenzoate <=> 5-Fluorocyclohexadiene-cis,cis-1,2-diol-1-carboxylate. 3-Fluorobenzoate + NADH + H+ + Oxygen <=> 5-Fluorocyclohexadiene-cis,cis-1,2-diol-1-carboxylate + NAD+ (R08109, EC 1.14.12.10). Catalysed by benzoate/toluate 1,2-dioxygenase subunit alpha: LMS44_22945; benzoate/toluate 1,2-dioxygenase subunit beta: benB; benzoate/toluate 1,2-dioxygenase reductase component: LMS44_22935.
5-Fluorocyclohexadiene-cis,cis-1,2-diol-1-carboxylate <=> 4-Fluorocatechol. 5-Fluorocyclohexadiene-cis,cis-1,2-diol-1-carboxylate + NAD+ <=> 4-Fluorocatechol + NADH + CO2 + H+ (R08112, EC 1.3.1.25). Catalysed by dihydroxycyclohexadiene carboxylate dehydrogenase: LMS44_22930.
4-Fluorobenzoate <=> 4-Fluorocyclohexadiene-cis,cis-1,2-diol-1-carboxylate. 4-Fluorobenzoate + NADH + H+ + Oxygen <=> 4-Fluorocyclohexadiene-cis,cis-1,2-diol-1-carboxylate + NAD+ (R08110, EC 1.14.12.10). Catalysed by benzoate/toluate 1,2-dioxygenase subunit alpha: LMS44_22945; benzoate/toluate 1,2-dioxygenase subunit beta: benB; benzoate/toluate 1,2-dioxygenase reductase component: LMS44_22935.
4-Fluorocyclohexadiene-cis,cis-1,2-diol-1-carboxylate <=> 4-Fluorocatechol. 4-Fluorocyclohexadiene-cis,cis-1,2-diol-1-carboxylate + NAD+ <=> 4-Fluorocatechol + NADH + CO2 + H+ (R08113, EC 1.3.1.25). Catalysed by dihydroxycyclohexadiene carboxylate dehydrogenase: LMS44_22930.
L-Fuconate <=> 2-Dehydro-3-deoxy-L-fuconate. L-Fuconate <=> 2-Dehydro-3-deoxy-L-fuconate + H2O (R03688, EC 4.2.1.68). Catalysed by L-fuconate dehydratase: LMS44_19280.
2-Dehydro-3-deoxy-L-fuconate <=> 2,4-Diketo-3-deoxy-L-fuconate. 2-Dehydro-3-deoxy-L-fuconate + NAD+ <=> 2,4-Diketo-3-deoxy-L-fuconate + NADH + H+ (R10690, EC 1.1.1.434). Catalysed by 2-dehydro-3-deoxy-L-fuconate 4-dehydrogenase: LMS44_08110.
Tetrachlorocatechol <=> Tetrachloro-cis,cis-muconate. Tetrachlorocatechol + Oxygen <=> Tetrachloro-cis,cis-muconate (R09134, EC 1.13.11.1). Catalysed by catechol 1,2-dioxygenase: catA.
1D-chiro-Inositol <=> 1-Keto-D-chiro-inositol. 1D-chiro-Inositol + NAD+ <=> 1-Keto-D-chiro-inositol + NADH + H+ (R09951, EC 1.1.1.369). Catalysed by myo-inositol 2-dehydrogenase / D-chiro-inositol 1-dehydrogenase: iolG.
2-Furoate <=> 2-Furoyl-CoA. ATP + 2-Furoate + CoA <=> AMP + Diphosphate + 2-Furoyl-CoA (R02986, EC 6.2.1.31). Catalysed by 2-furoate---CoA ligase: LMS44_09425.
2-Furoyl-CoA <=> S-(5-Hydroxy-2-furoyl)-CoA. 2-Furoyl-CoA + Acceptor + H2O <=> S-(5-Hydroxy-2-furoyl)-CoA + Reduced acceptor (R02987, EC 1.3.99.8). Catalysed by 2-furoyl-CoA dehydrogenase large subunit: LMS44_09440; 2-furoyl-CoA dehydrogenase FAD binding subunit: LMS44_09435; 2-furoyl-CoA dehydrogenase 2Fe-2S iron sulfur subunit: LMS44_09430.
2-Oxoglutaryl-CoA <=> 2-Oxoglutarate. 2-Oxoglutaryl-CoA + H2O <=> 2-Oxoglutarate + CoA (R10210). Catalysed by 2-oxoglutaroyl-CoA hydrolase: LMS44_09420.
Oxamate <=> Ammonia + Oxalate. Oxamate + H2O <=> Oxalate + Ammonia (R11617, EC 3.5.1.126). Catalysed by oxamate amidohydrolase: ggt (LMS44_04040), LMS44_06750.
3,24-Dioxocholest-4-en-26-oyl-CoA <=> 3-Oxochol-4-en-24-oyl-CoA. 3,24-Dioxocholest-4-en-26-oyl-CoA + CoA <=> 3-Oxochol-4-en-24-oyl-CoA + Propanoyl-CoA (R13467, EC 2.3.1.16). Catalysed by acetyl-CoA acyltransferase: fadA.
3,22-Dioxochol-4-en-24-oyl-CoA <=> 3-Oxopregnene-20-carboxyl-CoA. 3,22-Dioxochol-4-en-24-oyl-CoA + CoA <=> 3-Oxopregnene-20-carboxyl-CoA + Acetyl-CoA (R13471, EC 2.3.1.16). Catalysed by acetyl-CoA acyltransferase: fadA.
3-[(3aS,4S,5R,7aS)-5-Hydroxy-7a-methyl-1-oxooctahydro-1H-inden-4-yl]-3-oxopropanoyl-CoA <=> (3aS,4S,5R,7aS)-5-Hydroxy-7a-methyl-1-oxooctahydro-1H-indene-4-carboxyl-CoA + Acetyl-CoA. 3-[(3aS,4S,5R,7aS)-5-Hydroxy-7a-methyl-1-oxooctahydro-1H-inden-4-yl]-3-oxopropanoyl-CoA + CoA <=> (3aS,4S,5R,7aS)-5-Hydroxy-7a-methyl-1-oxooctahydro-1H-indene-4-carboxyl-CoA + Acetyl-CoA (R13479, EC 2.3.1.16). Catalysed by acetyl-CoA acyltransferase: fadA.
9-Carboxy-6-methyl-3,7-dioxononanoyl-CoA <=> 7-Carboxy-4-methyl-5-oxoheptanoyl-CoA. 9-Carboxy-6-methyl-3,7-dioxononanoyl-CoA + CoA <=> 7-Carboxy-4-methyl-5-oxoheptanoyl-CoA + Acetyl-CoA (R13483, EC 2.3.1.16). Catalysed by acetyl-CoA acyltransferase: fadA.

[Other genes on the map]
kduI (LMS44_08050): 5-dehydro-4-deoxy-D-glucuronate isomerase [K01815; EC 5.3.1.17]
LMS44_23170: p-hydroxycinnamoyl CoA hydratase/lyase [K18383; EC 4.1.2.61]
LMS44_22985: 3-keto-5-aminohexanoate cleavage protein [K27848; EC 2.3.1.318]

The pathway described above: Microbial metabolism in diverse environments - Halomonas profundus
KEGG pathway hpro01120

[Modules complete in this genome]
Ectoine biosynthesis, aspartate => ectoine (M00033)
Pentose phosphate pathway, non-oxidative phase, fructose-6P => ribose-5P (M00007)
Entner-Doudoroff pathway, glucose-6P => glyceraldehyde-3P + pyruvate (M00008)
Dissimilatory nitrate reduction, nitrate => ammonia (M00530)
Benzoate degradation, benzoate => catechol / methylbenzoate => methylcatechol (M00551)
Nicotinate degradation, nicotinate => fumarate (M00622)
Catechol ortho-cleavage, catechol => 3-oxoadipate (M00568)
Phosphate acetyltransferase-acetate kinase pathway, acetyl-CoA => acetate (M00579)
CAM (Crassulacean acid metabolism), dark (M00168)
Ectoine degradation, ectoine => aspartate (M00919)
Methylcitrate cycle (M00982)

[Related pathways]
Glycolysis / Gluconeogenesis; Citrate cycle (TCA cycle); Pentose phosphate pathway; Fructose and mannose metabolism; Ascorbate and aldarate metabolism; Purine metabolism; Glycine, serine and threonine metabolism; Lysine biosynthesis; Lysine degradation; Tyrosine metabolism; Phenylalanine metabolism; Chlorocyclohexane and chlorobenzene degradation; Benzoate degradation; Fluorobenzoate degradation; Furfural degradation; Phosphonate and phosphinate metabolism; Inositol phosphate metabolism; Pyruvate metabolism; Dioxin degradation; Xylene degradation; Toluene degradation; Polycyclic aromatic hydrocarbon degradation; Chloroalkane and chloroalkene degradation; Naphthalene degradation; Aminobenzoate degradation; Glyoxylate and dicarboxylate metabolism; Nitrotoluene degradation; Styrene degradation; Methane metabolism; Carbon fixation by Calvin cycle; Other carbon fixation pathways; Vitamin B6 metabolism; Nicotinate and nicotinamide metabolism; Pinene, camphor and geraniol degradation; Nitrogen metabolism; Sulfur metabolism; Caprolactam degradation
